A KEGG organism pathway
Organism: Helicobacter pylori SJM180 (Prokaryotes > Bacteria > Campylobacterota > Helicobacter)
Genes are placed on KEGG's reference pathway by orthology. The organism may not use every step.

[Reaction sequence 1 (genes listed for only part of it)]
1) 3-Phospho-D-glycerate => 3-Phosphonooxypyruvate. 3-Phospho-D-glycerate + NAD+ <=> 3-Phosphonooxypyruvate + NADH + H+ (R01513, EC 1.1.1.95). Catalysed by D-3-phosphoglycerate dehydrogenase / 2-oxoglutarate reductase: HPSJM_05200.
2) 3-Phosphonooxypyruvate => O-Phospho-L-serine. Reaction R04173. No gene is listed for this step.
3) O-Phospho-L-serine => L-Serine. O-Phospho-L-serine + H2O <=> L-Serine + Orthophosphate (R00582, EC 3.1.3.3). Catalysed by phosphoserine phosphatase: HPSJM_03320.

[Reaction sequence 2 (genes listed for only part of it)]
1) Formaldehyde => Glycerone. Reaction R01440. No gene is listed for this step.
2) Glycerone => Glycerone phosphate. Reaction R01011. No gene is listed for this step.
3) Glycerone phosphate <=> D-Fructose 1,6-bisphosphate. D-Fructose 1,6-bisphosphate <=> Glycerone phosphate + D-Glyceraldehyde 3-phosphate (R01068, EC 4.1.2.13). Catalysed by fructose-bisphosphate aldolase, class II: HPSJM_00950.
4) D-Fructose 1,6-bisphosphate => D-Fructose 6-phosphate. D-Fructose 1,6-bisphosphate + H2O <=> D-Fructose 6-phosphate + Orthophosphate (R00762, EC 3.1.3.11). Catalysed by fructose-1,6-bisphosphatase I: HPSJM_07930.

[Further reactions]
- Glycine => L-Serine. 5,10-Methylenetetrahydrofolate + Glycine + H2O <=> Tetrahydrofolate + L-Serine (R00945, EC 2.1.2.1). Catalysed by glycine hydroxymethyltransferase: HPSJM_01005.
- 2-Phospho-D-glycerate <=> Phosphoenolpyruvate. 2-Phospho-D-glycerate <=> Phosphoenolpyruvate + H2O (R00658, EC 4.2.1.11). Catalysed by enolase 1/2/3: eno (HPSJM_00840).
- Acetate <=> Acetyl phosphate. ATP + Acetate <=> ADP + Acetyl phosphate (R00315, EC 2.7.2.1). Catalysed by acetate kinase: HPSJM_04590.
- Acetate <=> Acetyl-CoA. ATP + Acetate + CoA <=> AMP + Diphosphate + Acetyl-CoA (R00235, EC 6.2.1.1). Catalysed by acetyl-CoA synthetase: HPSJM_02120.
- L-Serine => 5,10-Methylenetetrahydromethanopterin. L-Serine + 5,6,7,8-Tetrahydromethanopterin <=> 5,10-Methylenetetrahydromethanopterin + Glycine + H2O (R09099, EC 2.1.2.1). Catalysed by glycine hydroxymethyltransferase: HPSJM_01005.
- 2-Phospho-D-glycerate <=> 3-Phospho-D-glycerate (R01518, EC 5.4.2.12). Catalysed by 2,3-bisphosphoglycerate-independent phosphoglycerate mutase: HPSJM_04975.
- Acetyl-CoA => Pyruvate. 2 Reduced ferredoxin + Acetyl-CoA + CO2 + 2 H+ <=> 2 Oxidized ferredoxin + Pyruvate + CoA (R01196, EC 1.2.7.1). Catalysed by pyruvate ferredoxin oxidoreductase alpha subunit: porA (HPSJM_05490); pyruvate ferredoxin oxidoreductase beta subunit: HPSJM_05495; pyruvate ferredoxin oxidoreductase delta subunit: porD (HPSJM_05485).
- Pyruvate => Phosphoenolpyruvate. ATP + Pyruvate + H2O <=> AMP + Phosphoenolpyruvate + Orthophosphate (R00199, EC 2.7.9.2). Catalysed by pyruvate, water dikinase: HPSJM_00660.
- Trimethylamine N-oxide => Trimethylamine. Trimethylamine + 2 Ferricytochrome c + H2O <=> Trimethylamine N-oxide + 2 Ferrocytochrome c + 2 H+ (R02560, EC 1.7.2.3). Catalysed by trimethylamine-N-oxide reductase (cytochrome c): Biotin sulfoxide reductase (HPSJM_05150).

This pathway is Methane metabolism - Helicobacter pylori SJM180.
KEGG pathway hpm00680
Class: Metabolism > Energy metabolism
